Drug metabolism - other enzymes in an organism or community that the file does not name
Subsystem of 1496.5986.PATRIC.KEGGprot.bhi (csbl/cdifficile_diet_interactions), a genome-scale metabolic model of an organism or community that the file does not name. It holds 8 reactions and 13 genes.
The model file names no subsystems; reactions are grouped by the subsystem or pathway that their identifiers have in BiGG, VMH, KEGG or MetaCyc, so a group may be only a fragment of its pathway.
Identifiers like ial:IALB_0134 are KEGG genes, often of other species, which seem to stand in for this genome's matching genes.

1. ATP:5-fluorouridine 5'-phosphotransferase (rxn11760_c), EC 2.7.1.48
   5-Fluorouridine + ATP <-> 5-Fluorouridine monophosphate + ADP + H+  (cytosol)
   Genes: ial:IALB_0134 or cdf:CD630_05570

2. 5,6-dihydro-5-fluorouracil amidohydrolase (rxn11755_c), EC 3.5.2.2
   5-Fluorodihydrouracil + H2O <-> 2-Fluoro-3-ureidopropionic acid + H+  (cytosol)
   Genes: cdf:CD630_31780 or cdf:CD630_20830

3. 6-Methylthiopurine 5'-Monophosphate Ribonucleotide:Diphosphate Phospho-D-Ribosyltransferase (rxn11766_c), EC 2.4.2.8
   6-Methylmercaptopurine + PRPP <-> 6-Methylthioinosine-5'-monophosphate + PPi + H+  (cytosol)
   Genes: cdf:CD630_26910 or cdc:CD196_3045

4. 6-Thioinosine 5'-Monophosphate:Diphosphate Phospho-D-Ribosyltransferase (rxn11765_c), EC 2.4.2.8
   Mercaptopurine + PRPP <-> 6-Thioinosine 5'-monophosphate + PPi + H+  (cytosol)
   Genes: cdf:CD630_26910 or cdc:CD196_3045

5. 6-thioinosine 5'-monophosphate:NAD+ oxidoreductase (rxn11768_c), EC 1.1.1.205
   6-Thioinosine 5'-monophosphate + H2O + NAD <-> 6-Thioxanthine 5'-monophosphate + NADH + H+  (cytosol)
   Genes: nir:NSED_00660 or mru:mru_1208 or cdf:CD630_23350 or mfs:MFS40622_0148 or mka:MK1600

6. 6-Thioxanthine 5'-Monophosphate:L-Glutamine Amido-Ligase (Amp-Forming) (rxn11772_c), EC 6.3.5.2
   H2O + ATP + L-Glutamine + 6-Thioxanthine 5'-monophosphate <-> 6-Thioguanosine monophosphate + PPi + AMP + L-Glutamate + 3 H+  (cytosol)
   Genes: cdf:CD630_01980

7. 6-Thioguanosine Monophosphate:Diphosphate Phospho-D-Ribosyltransferase (rxn11773_c), EC 2.4.2.8
   Thioguanine + PRPP <-> PPi + H+ + 6-Thioguanosine monophosphate  (cytosol)
   Genes: cdf:CD630_26910 or cdc:CD196_3045

8. 5'-deoxy-5-fluorocytidine aminohydrolase (rxn11749_c), EC 3.5.4.5
   5'-Deoxy-5-fluorocytidine + H2O + H+ <-> Doxifluridine + NH3  (cytosol)
   Genes: cdf:CD630_24380